adenosylcobalamin biosynthesis from adenosylcobinamide-GDP I in Blautia producta
Subsystem of YL58 (AGStecher/OMM12-Resource), a genome-scale metabolic model of Blautia producta. It holds 6 reactions and 2 genes.

1. Nicotinate-nucleotide:dimethylbenzimidazole phospho-D-ribosyltransferase (rxn02897_c0), EC 2.4.2.21
   Nicotinate ribonucleotide + Dimethylbenzimidazole <=> H+ + Niacin + alpha-Ribazole 5'-phosphate  (cytosol)
   Genes: QQQ92837_1

2. alpha-ribazole 5-phosphate phosphatase (rxn03150_c0), EC 3.1.3.73
   H2O + alpha-Ribazole 5'-phosphate => Phosphate + alpha-Ribazole  (cytosol)

3. Adenosylcobalamin 5'-phosphate synthase (rxn03538_c0), EC 2.7.8.26
   alpha-Ribazole + Adenosylcobinamide-GDP <=> H+ + GMP + Calomide  (cytosol)
   Genes: QQQ92839_1

4. Nicotinate-nucleotide 5-hydroxybenzimidazole phosphoribosyltransferase (rxn10582_c0), EC 2.4.2.21
   Nicotinate ribonucleotide + 5-hydroxybenzimidazole => H+ + Niacin + N1-(5-Phospho-alpha-D-ribosyl)-5-hydroxybenzimidazole  (cytosol)
   Genes: QQQ92837_1

5. adenosylcobinamide-GDP ribazoletransferase (rxn46006_c0), EC 2.7.8.26
   Adenosylcobinamide-GDP + N1-(5-Phospho-alpha-D-ribosyl)-5-hydroxybenzimidazole => H+ + GMP + Coalpha-[alpha-(5-hydroxybenzimidazolyl)]-Cobeta-adenosylcobamide 5'-phosphate  (cytosol)
   Genes: QQQ92839_1

6. adenosylcobalamin/?-ribazole phosphatase (rxn48494_c0), EC 3.1.3.73
   H2O + Coalpha-[alpha-(5-hydroxybenzimidazolyl)]-Cobeta-adenosylcobamide 5'-phosphate => Phosphate + Coalpha-[alpha-(5-hydroxybenzimidazolyl)]-Cobeta-adenosylcobamide  (cytosol)